SRR9275430.asm1 (Gibbons-Lab/2021_microbiome_course_data): Glycolysis / Gluconeogenesis
Organism: an organism or community that the file does not name
23 reactions and 24 genes.
The model file names no subsystems; reactions are grouped by the subsystem or pathway that their identifiers have in BiGG, VMH, KEGG or MetaCyc, so a group may be only a fragment of its pathway.

1. Alcohol dehydrogenase (ethanol, NADP) (ALCD2y), EC 1.1.1.1, 1.1.1.184, 1.1.1.2, 1.1.1.21, 1.1.1.71
   Ethanol + NADP+ <=> Acetaldehyde + H+ + NADPH  (cytosol)
   Genes: k141_51_1 or k141_60_18 or k141_62_95

2. Enolase (ENO), EC 4.2.1.11
   D-Glycerate 2-phosphate <=> H2O + Phosphoenolpyruvate  (cytosol)
   Genes: k141_62_27

3. Pyruvate kinase (PYK), EC 2.7.1.40
   ADP + H+ + Phosphoenolpyruvate => ATP + Pyruvate  (cytosol)
   Genes: k141_2_10

4. L-lactate dehydrogenase (LDH_L), EC 1.1.1.27
   L-Lactate + NAD+ <=> H+ + NADH + Pyruvate  (cytosol)
   Genes: k141_51_17 or k141_6_50 or (k141_51_17 and k141_6_50)

5. Pyruvate dehydrogenase (PDH), EC 1.2.1.51, 1.2.4.1, 1.8.1.4, 2.3.1.12
   CoA + NAD+ + Pyruvate => Acetyl-CoA + CO2 + NADH  (cytosol)
   Genes: k141_23_56 or k141_62_81

6. Fructose-bisphosphate aldolase (FBA), EC 4.1.2.13
   D-Fructose 1,6-bisphosphate <=> Dihydroxyacetone phosphate + Glyceraldehyde 3-phosphate  (cytosol)
   Genes: k141_71_12

7. Triose-phosphate isomerase (TPI), EC 5.3.1.1
   Dihydroxyacetone phosphate <=> Glyceraldehyde 3-phosphate  (cytosol)
   Genes: k141_6_52 or k141_6_53

8. Glyceraldehyde-3-phosphate dehydrogenase (GAPD), EC 1.2.1.12, 1.2.1.59
   Glyceraldehyde 3-phosphate + NAD+ + Phosphate <=> 3-Phospho-D-glyceroyl phosphate + H+ + NADH  (cytosol)
   Genes: k141_51_81

9. Glyceraldehyde-3-phosphate dehydrogenase (NAD(P)+) (phosphorylating) (GAPDi_nadp), EC 1.2.1.13, 1.2.1.59
   3-Phospho-D-glyceroyl phosphate + H+ + NADPH => Glyceraldehyde 3-phosphate + NADP+ + Phosphate  (cytosol)
   Genes: k141_51_81

10. Phosphoglycerate kinase (PGK), EC 2.7.2.3
   3-Phospho-D-glycerate + ATP <=> 3-Phospho-D-glyceroyl phosphate + ADP  (cytosol)
   Genes: k141_6_53

11. Fructose-bisphosphatase (FBP), EC 3.1.3.11
   D-Fructose 1,6-bisphosphate + H2O => D-Fructose 6-phosphate + Phosphate  (cytosol)
   Genes: k141_36_13

12. Glucose 6 phosphate isomerase (G6PI3), EC 5.3.1.9
   Beta D glucose 6 phosphate <=> D-Fructose 6-phosphate  (cytosol)
   Genes: k141_63_46

13. Glucose-6-phosphate isomerase (PGI), EC 5.3.1.9
   D-Glucose 6-phosphate <=> D-Fructose 6-phosphate  (cytosol)
   Genes: k141_63_46

14. Glucose-6-phosphateisomerase,glycosome (PGI1c)
   Alpha-D-glucose 6 phosphate <=> D-Fructose 6-phosphate  (cytosol)
   Genes: k141_63_46

15. Glucose-1-phosphatase (G1PP), EC 3.1.3.10
   D-Glucose 1-phosphate + H2O => D-Glucose + Phosphate  (cytosol)
   Genes: k141_62_47

16. Hexokinase (D-glucose:ATP) (HEX1), EC 2.7.1.1, 2.7.1.2
   ATP + D-Glucose => ADP + D-Glucose 6-phosphate + H+  (cytosol)
   Genes: k141_12_85 or k141_60_8

17. Glucose-6-phosphate phosphatase (G6PP), EC 3.1.3.58, 3.1.3.9
   D-Glucose 6-phosphate + H2O => D-Glucose + Phosphate  (cytosol)
   Genes: k141_12_85 or k141_62_47

18. Glycine-cleavage complex (GCCc), EC 1.8.1.4
   Dihydrolipolprotein H2S2X + NAD+ => H+ + Lipoylprotein S2X + NADH  (cytosol)
   Genes: k141_23_56 or k141_62_81 or (k141_23_56 and k141_69_53)

19. Glucose-1-phosphate adenylyltransferase (GLGC), EC 2.7.7.27
   ATP + D-Glucose 1-phosphate + H+ => ADPglucose + Diphosphate  (cytosol)
   Genes: k141_49_105

20. Glucokinase/hexokinase (glc-A) (GLUKA_1)
   ATP + Alpha D-glucose => ADP + Alpha-D-glucose 6 phosphate + H+  (cytosol)
   Genes: k141_60_8

21. Phosphoglycerate mutase (PGM), EC 5.4.2.1, 5.4.2.11, 5.4.2.12
   D-Glycerate 2-phosphate <=> 3-Phospho-D-glycerate  (cytosol)
   Genes: k141_23_29 or k141_49_86

22. 1,4-alpha-glucan branching enzyme (glycogen -> bglycogen) (GLBRAN2), EC 2.4.1.18
   Glycogen C6H10O5 => Branching glycogen  (cytosol)
   Genes: k141_62_4

23. Glycogen debranching enzyme (bglycogen -> glycogen) (GLDBRAN2), EC 2.4.1.18
   Branching glycogen => Glycogen C6H10O5  (cytosol)
   Genes: k141_35_28